Cardiolipin Biosynthesis CL(14:0(3-OH)/10:0/14:0(3-OH)/10:0) (SMP0676903)

Organism: Acinetobacter baumannii
Category: Metabolite Pathway / Metabolic
Propagated by homology from SMP0631236

Summary
Phospholipids are membrane components in E. coli. The major phospholipids of E. coli are phosphatidylethanolamine, phosphatidylglycerol, and cardiolipin. All phospholipids contain sn-glycerol-3-phosphate esterified with fatty acids at the sn-1 and sn-2 positions. The reaction starts from a glycerone phosphate (dihydroxyacetone phosphate) produced in glycolysis. The glycerone phosphate is transformed into an sn-glycerol 3-phosphate (glycerol 3 phosphate) by NADPH-driven glycerol-3-phosphate dehydrogenase. sn-Glycerol 3-phosphate is transformed to a 1-acyl-sn-glycerol 3-phosphate (lysophosphatidic acid). This can be achieved by an sn-glycerol-3-phosphate acyltransferase that interacts either with a long-chain acyl-CoA or with an acyl-[acp]. The 1-acyl-sn-glycerol 3-phosphate is transformed into a 1,2-diacyl-sn-glycerol 3-phosphate (phosphatidic acid) through a 1-acylglycerol-3-phosphate O-acyltransferase. This compound is then converted into a CPD-diacylglycerol through a CTP phosphatidate cytididyltransferase. CPD-diacylglycerol can be transformed either into an L-1-phosphatidylserine or an L-1-phosphatidylglycerol-phosphate through a phosphatidylserine synthase or a phosphatidylglycerophosphate synthase, respectively. The L-1-phosphatidylserine transforms into L-1-phosphatidylethanolamine through a phosphatidylserine decarboxylase. On the other hand, L-1-phosphatidylglycerol-phosphate gets transformed into an L-1-phosphatidyl-glycerol through a phosphatidylglycerophosphatase. These 2 products combine to produce a cardiolipin and an ethanolamine. The L-1 phosphatidyl-glycerol can also interact with cardiolipin synthase resulting in a glycerol and a cardiolipin.